Phosphatidylethanolamine Biosynthesis PE(22:4(7Z,10Z,13Z,16Z)/14:0) (SMP0015722, PW016594)

Organism: Homo sapiens
Category: Metabolite Pathway / Metabolic

Summary
Phosphatidylethanolamines (PE) are a class of phospholipids that incorporate a phosphoric acid headgroup into a diacylglycerol backbone. They are the second most abundant phospholipid in eukaryotic cell membranes, and contrary to phosphatidylcholine, it is concentrated with phosphatidylserine in the cell membrane's inner leaflet. In Homo sapiens, there exist two phosphatidylethanolamine biosynthesis pathways. In the visualization, all enzymes that are dark green in colour are membrane-localized. The first pathway synthesizes phosphatidylethanolamine from ethanolamine via the Kennedy pathway. First, the cytosol-localized enzyme choline/ethanolamine kinase catalyzes the conversion of choline into phosphocholine. Second, choline-phosphate cytidylyltransferase, localized to the endoplasmic reticulum membrane, catalyzes the conversion of phosphocholine to CDP-choline. Last, choline/ethanolaminephosphotransferase catalyzes phosphatidylcholine biosynthesis from CDP-choline. It requires either magnesium or manganese ions as cofactors. Phosphatidylethanolamine is also synthesized from phosphatidylserine at the mitochondrial inner membrane by phosphatidylserine decarboxylase. Phosphatidylserine, itself, is synthesized using a base-exchange reaction with phosphatidylcholine. This reaction is catalyzed by phosphatidylserine synthase which is located in the endoplasmic reticulum membrane.

Steps
1. Ethanolamine + Adenosine triphosphate => Adenosine diphosphate + Hydrogen Ion + O-Phosphoethanolamine; catalysed by Choline kinase alpha (CHKA); EC 2.7.1.82
2. Cytidine triphosphate + O-Phosphoethanolamine => CDP-Ethanolamine + Pyrophosphate; catalysed by Ethanolamine-phosphate cytidylyltransferase (PCYT2); EC 2.7.7.14
3. CDP-Ethanolamine + DG(22:4(7Z,10Z,13Z,16Z)/14:0/0:0) => Cytidine monophosphate + PE(22:4(7Z,10Z,13Z,16Z)/14:0); catalysed by Choline/ethanolaminephosphotransferase 1 (CEPT1)
4. PC(22:4(7Z,10Z,13Z,16Z)/14:0) + L-Serine => Choline + PS(22:4(7Z,10Z,13Z,16Z)/14:0); catalysed by Phosphatidylserine synthase 1 (PTDSS1); EC 2.7.8.-
5. PS(22:4(7Z,10Z,13Z,16Z)/14:0) => Carbon dioxide + PE(22:4(7Z,10Z,13Z,16Z)/14:0); catalysed by Phosphatidylserine decarboxylase proenzyme (PISD)

Linked pathways
Phosphatidylcholine Biosynthesis via PC(22:4(7Z,10Z,13Z,16Z)/14:0)

Proteins
Phosphatidylserine synthase 1 (PTDSS1, P48651); Phosphatidylserine decarboxylase proenzyme (PISD, Q9UG56); Ethanolamine-phosphate cytidylyltransferase (PCYT2, Q99447); Choline/ethanolaminephosphotransferase 1 (CEPT1, Q9Y6K0); Choline kinase alpha (CHKA, P35790)

Metabolites
Adenosine diphosphate; Adenosine triphosphate; CDP-Ethanolamine; Carbon dioxide; Choline; Cytidine monophosphate; Cytidine triphosphate; DG(22:4(7Z,10Z,13Z,16Z)/14:0/0:0); Ethanolamine; Hydrogen Ion; L-Serine; O-Phosphoethanolamine; PC(22:4(7Z,10Z,13Z,16Z)/14:0); PE(22:4(7Z,10Z,13Z,16Z)/14:0); PS(22:4(7Z,10Z,13Z,16Z)/14:0); Pyrophosphate

References
PMID 22791820, PMID 10893425, PMID 19915674, PMID 1618328, PMID 16554811, PMID 15489334, PMID 9083101, PMID 14702039